A KEGG organism pathway
Organism: Enterobacter cloacae GGT036 (Prokaryotes > Bacteria > Enterobacteria > Enterobacter)
Genes are placed on KEGG's reference pathway by orthology. The organism may not use every step.

Genes:
- EC036_27820: flagellar hook-basal body protein FliE [K02408]
- EC036_28650: flagellar hook-basal body protein FliE [K02408]
- EC036_27830: flagellar MS-ring protein [K02409]
- EC036_28640: flagellar MS-ring protein [K02409]
- EC036_27840: flagellar motor switch protein FliG [K02410]
- EC036_28630: flagellar motor switch protein FliG [K02410]
- EC036_27850: flagellar assembly protein H [K02411]
- EC036_28620: flagellar assembly protein FliH [K02411]
- EC036_27860: ATP synthase [K02412; EC 7.4.2.8]
- EC036_28610: ATP synthase [K02412; EC 7.4.2.8]
- EC036_27870: flagellar biosynthesis chaperone [K02413]
- EC036_28600: flagellar biosynthesis protein FliJ [K02413]
- EC036_27880: flagellar hook-length control protein [K02414]
- EC036_28590: flagellar hook-length control protein [K02414]
- EC036_27890: flagellar basal body-associated protein FliL [K02415]
- EC036_28580: flagellar basal body protein FliL [K02415]
- EC036_27900: flagellar motor switch protein FliM [K02416]
- EC036_28570: flagellar motor switch protein FliM [K02416]
- EC036_27910: flagellar motor switch protein FliN [K02417]
- EC036_28560: flagellar motor switch protein FliN [K02417]
- EC036_27920: flagellar biosynthesis protein FliO [K02418]
- EC036_28550: flagellar biosynthesis protein FliO [K02418]
- EC036_27930: flagellar biosynthesis protein FliP [K02419]
- EC036_28540: flagellar biosynthesis protein FliP [K02419]
- EC036_27940: flagellar biosynthesis protein FliQ [K02420]
- EC036_28530: flagellar biosynthesis protein FliQ [K02420]
- EC036_27950: flagellar biosynthesis protein FliR [K02421]
- EC036_28520: flagellar biosynthesis protein FliR [K02421]
- EC036_27160: flagellar protein flhE [K03516]
- EC036_28720: flagellar protein FlhE [K03516]
- EC036_27170: flagellar biosynthesis protein FlhA [K02400]
- EC036_28710: flagellar biosynthesis protein FlhA [K02400]
- EC036_27180: flagellar biosynthesis protein FlhB [K02401]
- EC036_28700: flagellar biosynthesis protein FlhB [K02401]
- EC036_16290: flagellar basal body P-ring biosynthesis protein FlgA [K02386]
- EC036_28400: flagellar basal body P-ring formation protein FlgA [K02386]
- EC036_16300: flagellar biosynthesis protein FlgB [K02387]
- EC036_28390: flagellar biosynthesis protein FlgB [K02387]
- EC036_16310: flagellar basal body rod protein FlgC [K02388]
- EC036_28380: flagellar basal body rod protein FlgC [K02388]
- EC036_16320: flagellar basal body rod modification protein [K02389]
- EC036_28370: flagellar basal body rod modification protein FlgD [K02389]
- EC036_16330: flagellar hook protein FlgE [K02390]
- EC036_28360: flagellar hook protein FlgE [K02390]
- EC036_16340: flagellar basal body rod protein FlgF [K02391]
- EC036_28350: flagellar basal body rod protein FlgF [K02391]
- EC036_16350: flagellar basal body rod protein FlgG [K02392]
- EC036_28340: flagellar basal body rod protein FlgG [K02392]
- EC036_16360: flagellar basal body L-ring protein [K02393]
- EC036_28330: flagellar basal body L-ring protein [K02393]
- EC036_16370: flagellar basal body P-ring protein [K02394]
- EC036_28320: flagellar basal body P-ring protein [K02394]
- EC036_16380: flagellar rod assembly protein FlgJ [K02395]
- EC036_28310: flagellar rod assembly protein FlgJ [K02395]
- EC036_16390: flagellar hook-associated protein FlgK [K02396]
- EC036_28300: flagellar hook protein [K02396]
- EC036_16400: flagellar hook-associated protein FlgL [K02397]
- EC036_28290: flagellar hook-associated protein FlgL [K02397]
- EC036_27760: flagellin [K02406]
- EC036_28460: phase 1 flagellin [K02406]
- EC036_27770: flagellar cap protein FliD [K02407]
- EC036_28450: flagellar hook protein [K02407]
- EC036_27780: flagellar biosynthesis protein FliS [K02422]
- EC036_28440: flagellar biosynthesis protein FliS [K02422]
- EC036_27790: flagellar biosynthesis protein FliT [K02423]
- EC036_27340: flagellar motor protein MotA [K02556]
- EC036_28240: flagellar motor protein MotA [K02556]
- EC036_27330: flagellar motor protein MotB [K02557]
- EC036_28230: chemotaxis protein MotB [K02557]
- EC036_16280: anti-sigma28 factor FlgM [K02398]
- EC036_28410: negative regulator of flagellin synthesis (anti-sigma-28 factor) [K02398]
- EC036_16270: flagella synthesis chaperone protein FlgN [K02399]
- EC036_28420: flagella synthesis protein FlgN [K02399]
- EC036_27650: cystine transporter subunit [K02424]
- EC036_27660: flagellar biosynthesis protein FliZ [K02425]
- EC036_37950: RNA polymerase sigma factor RpoD [K03086]
- EC036_27360: transcriptional activator FlhD [K02403]
- EC036_28260: transcriptional activator FlhD [K02403]
- EC036_27350: AraC family transcriptional regulator [K02402]
- EC036_28250: AraC family transcriptional regulator [K02402]
- EC036_39620: RNA polymerase factor sigma-54 [K03092]
- EC036_27670: flagellar biosynthesis sigma factor [K02405]
- EC036_28270: flagellar biosynthesis sigma factor [K02405]

The pathway described above: Flagellar assembly - Enterobacter cloacae GGT036
KEGG pathway eclg02040
Class: Cellular Processes > Cell motility
